173675.0 (lanl/friendlyNets): Methane metabolism
Organism: Sphingopyxis witflariensis
5 reactions and 4 genes.
The model file names no subsystems; reactions are grouped by the subsystem or pathway that their identifiers have in BiGG, VMH, KEGG or MetaCyc, so a group may be only a fragment of its pathway.

reaction | equation | compartment | EC | gene rule | PMID
rxn00549_c0: D-Fructose-1,6-bisphosphate 1-phosphohydrolase | D-fructose-1,6-bisphosphate + H2O -> D-fructose-6-phosphate + Phosphate | cytosol | 3.1.3.11 | WP_088471676.1 | -
rxn00786_c0: D-fructose-1,6-bisphosphate D-glyceraldehyde-3-phosphate-lyase (glycerone-phosphate-forming) | D-fructose-1,6-bisphosphate <-> Glycerone-phosphate + Glyceraldehyde3-phosphate | cytosol | 4.1.2.13 | WP_174688462.1 | -
rxn04792_c0: S-(hydroxymethyl)glutathione dehydrogenase | S-(Hydroxymethyl)glutathione + NAD <-> S-Formylglutathione + NADH + H+ | cytosol | 1.-.-.-, 1.1.1.284 | WP_088473492.1 | -
rxn00377_c0: S-Formylglutathione hydrolase | H2O + S-Formylglutathione <-> GSH + Formate + H+ | cytosol | 3.1.2.12 | WP_088473488.1 | -
rxn04791_c0: S-(hydroxymethyl)glutathione synthase | GSH + Formaldehyde <-> S-(Hydroxymethyl)glutathione | cytosol | 4.4.1.22 | - | -